Carbohydrates and related molecules in an organism or community that the file does not name
Subsystem of L_gasseri (behzadk/ParaGEM), a genome-scale metabolic model of an organism or community that the file does not name. It holds 11 reactions and 7 genes.
The model file names no subsystems; reactions are grouped by the subsystem or pathway that their identifiers have in BiGG, VMH, KEGG or MetaCyc, so a group may be only a fragment of its pathway.

1. Arabinose reductase, EC 1.1.1.2, 1.1.1.21
   L-Arabinose + H+ + NADPH <=> NADP+ + L Arabinitol  (cytosol)
   Genes: ABJ60903_1

2. Beta glucosidase  cellobiose, EC 3.2.1.21, 3.2.1.74
   H2O + Cellobiose => 2 D-Glucose  (extracellular space)
   Genes: ABJ60960_1

3. Beta glucosidase  methyl alpha D glucoside, EC 3.2.1.21
   H2O + Alpha Methyl D glucoside => D-Glucose + Methanol  (extracellular space)
   Genes: ABJ60960_1

4. Beta glucosidase, EC 3.2.1.21
   H2O + Beta Methylglucoside => D-Glucose + Methanol  (extracellular space)
   Genes: ABJ60960_1

5. Glyoxalate carboligase, EC 4.1.1.47
   2 Glyoxylate + H+ => CO2 + 2 Hydroxy 3 oxopropanoate  (cytosol)
   Genes: ABJ61167_1

6. 2 hydroxy 3 oxopropionate reductase  NAD, EC 1.1.1, 1.1.1.60
   (R)-Glycerate + NAD+ <=> H+ + NADH + 2 Hydroxy 3 oxopropanoate  (cytosol)

7. Gluconokinase, EC 2.7.1.12
   ATP + D Gluconate => 6-Phospho-D-gluconate + ADP + H+  (cytosol)
   Genes: ABJ59753_1

8. Maltodextrin glucosidase  dextrin
   2 H2O + Dextrin => 2 D-Glucose  (cytosol)
   Genes: ABJ59631_1

9. B phosphoglucomutase, EC 5.4.2.6
   Beta D glucose 6 phosphate <=> Beta D Glucose 1 phosphate  (cytosol)
   Genes: ABJ59626_1

10. Salicin 6 phosphate glucohydrolase, EC 3.2.1.86
   H2O + Salicin 6-phosphate => D-Glucose 6-phosphate + 2 Hydroxymethyl phenol  (cytosol)
   Genes: ABJ59596_1

11. Succinate dehydrogenase
   FADH2 [cytosol] + 2 H+ [extracellular space] + Menaquinone 7 [cytosol] => FAD [cytosol] + 2 H+ [cytosol] + Menaquinol 7 [cytosol]